# Microbial metabolism in diverse environments - Allobaculum sp. Allo2
KEGG pathway allo01120
Organism: Allobaculum sp. Allo2 (Prokaryotes > Bacteria > other Bacillota > Allobaculum)
The steps and any description are KEGG's general ones. This genome's genes are matched to them by orthology.
Only part of this genome's gene assignments is listed here.
Class: Pathway map

## Reactions
Acetoacetyl-CoA <=> Acetyl-CoA. 2 Acetyl-CoA <=> CoA + Acetoacetyl-CoA (R00238, EC 2.3.1.9). Catalysed by acetyl-CoA C-acetyltransferase: KWG61_10200.
2-Oxoglutarate <=> L-Glutamate. L-Glutamate + NADP+ + H2O <=> 2-Oxoglutarate + Ammonia + NADPH + H+ (R00248, EC 1.4.1.4). Catalysed by glutamate dehydrogenase (NADP+): gdhA (KWG61_04190).
3-Phospho-D-glyceroyl phosphate <=> D-Glyceraldehyde 3-phosphate. D-Glyceraldehyde 3-phosphate + Orthophosphate + NAD+ <=> 3-Phospho-D-glyceroyl phosphate + NADH + H+ (R01061, EC 1.2.1.12). Catalysed by glyceraldehyde 3-phosphate dehydrogenase (phosphorylating): gap (KWG61_07710).
D-Ribose 5-phosphate <=> D-Ribulose 5-phosphate (R01056, EC 5.3.1.6). Catalysed by ribose 5-phosphate isomerase B: rpiB (KWG61_04215).
D-Glycerate <=> 2-Phospho-D-glycerate. D-Glycerate + ATP <=> 2-Phospho-D-glycerate + ADP (R08572, EC 2.7.1.165). Catalysed by glycerate 2-kinase: KWG61_00605.
2-Phospho-D-glycerate <=> Phosphoenolpyruvate. 2-Phospho-D-glycerate <=> Phosphoenolpyruvate + H2O (R00658, EC 4.2.1.11). Catalysed by enolase 1/2/3: eno (KWG61_04585).
Acetyl phosphate <=> Acetyl-CoA. Acetyl-CoA + Orthophosphate <=> CoA + Acetyl phosphate (R00230, EC 2.3.1.8). Catalysed by phosphate acetyltransferase: pta (KWG61_00455).
Formate + Tetrahydrofolate <=> 10-Formyltetrahydrofolate. Tetrahydrofolate + Formate + ATP <=> ADP + Orthophosphate + 10-Formyltetrahydrofolate (R00943, EC 6.3.4.3). Catalysed by formate--tetrahydrofolate ligase: KWG61_11555.
10-Formyltetrahydrofolate <=> 5,10-Methenyltetrahydrofolate. 5,10-Methenyltetrahydrofolate + H2O <=> 10-Formyltetrahydrofolate + H+ (R01655, EC 3.5.4.9). Catalysed by methylenetetrahydrofolate dehydrogenase (NADP+) / methenyltetrahydrofolate cyclohydrolase: folD (KWG61_14930).
5,10-Methenyltetrahydrofolate <=> 5,10-Methylenetetrahydrofolate. 5,10-Methylenetetrahydrofolate + NADP+ <=> 5,10-Methenyltetrahydrofolate + NADPH (R01220, EC 1.5.1.5). Catalysed by methylenetetrahydrofolate dehydrogenase (NADP+) / methenyltetrahydrofolate cyclohydrolase: folD.
D-Galacturonate <=> D-Tagaturonate (R01983, EC 5.3.1.12). Catalysed by glucuronate isomerase: uxaC (KWG61_11165).
2-Dehydro-3-deoxy-6-phospho-D-gluconate <=> Pyruvate + D-Glyceraldehyde 3-phosphate. 2-Dehydro-3-deoxy-6-phospho-D-gluconate <=> D-Glyceraldehyde 3-phosphate + Pyruvate (R05605, EC 4.1.2.14). Catalysed by 2-dehydro-3-deoxyphosphogluconate aldolase / (4S)-4-hydroxy-2-oxoglutarate aldolase: eda (KWG61_11160).
Pyruvate <=> Phosphoenolpyruvate. ATP + Pyruvate <=> ADP + Phosphoenolpyruvate (R00200, EC 2.7.1.40). Catalysed by pyruvate kinase: pyk (KWG61_14450).
2-Phospho-D-glycerate <=> 3-Phospho-D-glycerate (R01518, EC 5.4.2.11). Catalysed by 2,3-bisphosphoglycerate-dependent phosphoglycerate mutase: KWG61_01505.
Ammonia <=> L-Glutamine. ATP + L-Glutamate + Ammonia <=> ADP + Orthophosphate + L-Glutamine (R00253, EC 6.3.1.2). Catalysed by glutamine synthetase: KWG61_09405.
alpha-D-Glucose <=> beta-D-Glucose (R01602, EC 5.1.3.3). Catalysed by aldose 1-epimerase: KWG61_08050.
D-Glucuronate <=> D-Fructuronate (R01482, EC 5.3.1.12). Catalysed by glucuronate isomerase: uxaC.
L-Homoserine <=> O-Succinyl-L-homoserine. Succinyl-CoA + L-Homoserine <=> CoA + O-Succinyl-L-homoserine (R01777, EC 2.3.1.46). Catalysed by homoserine O-succinyltransferase/O-acetyltransferase: metA (KWG61_13025).
LL-2,6-Diaminoheptanedioate <=> meso-2,6-Diaminoheptanedioate (R02735, EC 5.1.1.7). Catalysed by diaminopimelate epimerase: dapF (KWG61_03320).
2-Carboxy-2,5-dihydro-5-oxofuran-2-acetate <=> 2-Oxo-2,3-dihydrofuran-5-acetate. 2-Carboxy-2,5-dihydro-5-oxofuran-2-acetate <=> 2-Oxo-2,3-dihydrofuran-5-acetate + CO2 (R03470, EC 4.1.1.44). Catalysed by 4-carboxymuconolactone decarboxylase: KWG61_01590.
D-Allose 6-phosphate <=> D-Allulose 6-phosphate (R09030, EC 5.3.1.6). Catalysed by ribose 5-phosphate isomerase B: rpiB.
2,3,4,5-Tetrahydrodipicolinate <=> (2S,4S)-4-Hydroxy-2,3,4,5-tetrahydrodipicolinate. 2,3,4,5-Tetrahydrodipicolinate + NAD+ + H2O <=> (2S,4S)-4-Hydroxy-2,3,4,5-tetrahydrodipicolinate + NADH + H+ (R04198, EC 1.17.1.8). Catalysed by 4-hydroxy-tetrahydrodipicolinate reductase: dapB (KWG61_04400).
2,3,4,5-Tetrahydrodipicolinate <=> (2S,4S)-4-Hydroxy-2,3,4,5-tetrahydrodipicolinate. 2,3,4,5-Tetrahydrodipicolinate + NADP+ + H2O <=> (2S,4S)-4-Hydroxy-2,3,4,5-tetrahydrodipicolinate + NADPH + H+ (R04199, EC 1.17.1.8). Catalysed by 4-hydroxy-tetrahydrodipicolinate reductase: dapB.
N-Succinyl-LL-2,6-diaminoheptanedioate <=> N-Succinyl-2-L-amino-6-oxoheptanedioate. N-Succinyl-LL-2,6-diaminoheptanedioate + 2-Oxoglutarate <=> N-Succinyl-2-L-amino-6-oxoheptanedioate + L-Glutamate (R04475, EC 2.6.1.17). Catalysed by acetylornithine/N-succinyldiaminopimelate aminotransferase: KWG61_03425.
Chloroacetic acid <=> Glycolate. Chloroacetic acid + H2O <=> Glycolate + Hydrochloric acid (R05287, EC 3.8.1.2). Catalysed by 2-haloacid dehalogenase: KWG61_10735.
